AGORA2 Campylobacter coli LMG 23342: Terpenoid backbone biosynthesis
Organism: Campylobacter coli LMG 23342
15 reactions and 10 genes.

- Glyceraldehyde 3-phosphate + H+ + Pyruvate => CO2 + 1-deoxy-D-xylulose 5-phosphate in the cytosol. 1-deoxy-D-xylulose 5-phosphate synthase (EC 4.1.3.37), encoded by 887305.3.762.peg. MetaNetX MNXR55306.
- 1-deoxy-D-xylulose 5-phosphate + H+ + NADPH <=> 2-C-methyl-D-erythritol 4-phosphate + NADP+ in the cytosol. 1-deoxy-D-xylulose reductoisomerase, reversible (EC 1.1.1.267), encoded by CCO78_RS06930 or WP_002831259.1. MetaNetX MNXR1818.
- 2-C-methyl-D-erythritol 4-phosphate + CTP + H+ => 4-(cytidine 5-diphospho)-2-C-methyl-D-erythritol + Diphosphate in the cytosol. 2-C-methyl-D-erythritol 4-phosphate cytidylyltransferase (EC 2.7.7.60), encoded by CCO78_RS03390. MetaNetX MNXR69431.
- 4-(cytidine 5-diphospho)-2-C-methyl-D-erythritol + ATP => 2-phospho-4-(cytidine 5-diphospho)-2-C-methyl-D-erythritol + ADP + H+ in the cytosol. 4-(cytidine 5-diphospho)-2-C-methyl-D-erythritol kinase (EC 2.7.1.148), encoded by CCO78_RS05095. MetaNetX MNXR1102.
- 2-phospho-4-(cytidine 5-diphospho)-2-C-methyl-D-erythritol => 2-C-methyl-D-erythritol 2,4-cyclodiphosphate + CMP in the cytosol. 2-C-methyl-D-erythritol 2,4-cyclodiphosphate synthase (EC 4.6.1.12), encoded by CCO78_RS03390. MetaNetX MNXR3474.
- 2-C-methyl-D-erythritol 2,4-cyclodiphosphate + NADH => 1-hydroxy-2-methyl-2-(E)-butenyl 4-diphosphate + H2O + NAD+ in the cytosol. 2C-methyl-D-erythritol 2,4 cyclodiphosphate dehydratase (EC 1.17.7.1), encoded by CCO78_RS06215. MetaNetX MNXR55700.
- 1-hydroxy-2-methyl-2-(E)-butenyl 4-diphosphate + H+ + NADH => Dimethylallyl diphosphate + H2O + NAD+ in the cytosol. 1-hydroxy-2-methyl-2-(E)-butenyl 4-diphosphate reductase (dmpp) (EC 1.17.1.2), encoded by FOC43_RS03000 or CCO78_RS04990. MetaNetX MNXR68731.
- 1-hydroxy-2-methyl-2-(E)-butenyl 4-diphosphate + H+ + NADPH <=> Dimethylallyl diphosphate + H2O + NADP+ in the cytosol. 4-hydroxy-3-methylbut-2-enyl diphosphate reductase (NADP), reversible (EC 1.17.1.2), encoded by CCO78_RS04990 or FOC43_RS03000. MetaNetX MNXR71767.
- Dimethylallyl diphosphate + Leachianone G <=> Diphosphate + Sophoraflavanone G in the cytosol. dimethylallyl-diphosphate:leachianone-G 2-dimethylallyltransferase, encoded by CCO78_RS01760.
- 1-hydroxy-2-methyl-2-(E)-butenyl 4-diphosphate + H+ + NADH => H2O + Isopentenyl diphosphate + NAD+ in the cytosol. 1-hydroxy-2-methyl-2-(E)-butenyl 4-diphosphate reductase (ipdp) (EC 1.17.1.2), encoded by CCO78_RS04990 or FOC43_RS03000. MetaNetX MNXR55660.
- all-trans-Heptaprenyl diphosphate + Isopentenyl diphosphate => all-trans-Octaprenyl diphosphate + Diphosphate in the cytosol. all-trans-Heptaprenyltransferase (EC 2.5.1.90), no gene assigned. MetaNetX MNXR74518.
- all-trans-Hexaprenyl diphosphate + Isopentenyl diphosphate => all-trans-Heptaprenyl diphosphate + Diphosphate in the cytosol. trans-hexaprenyltranstransferase (EC 2.5.1.30), no gene assigned. MetaNetX MNXR69238.
- Farnesyl diphosphate + 3 Isopentenyl diphosphate => all-trans-Hexaprenyl diphosphate + 3 Diphosphate in the cytosol. Hexaprenyl-pyrophosphate-synthase (EC 2.5.1.83), no gene assigned. MetaNetX MNXR57406.
- 1-hydroxy-2-methyl-2-(E)-butenyl 4-diphosphate + H+ + NADPH => H2O + Isopentenyl diphosphate + NADP+ in the cytosol. isopentenyl-diphosphateNAD(P)+ oxidoreductase (EC 1.17.1.2), encoded by FOC43_RS03000 or CCO78_RS04990. MetaNetX MNXR57060.
- H2O + O2 + Prenyl-L-cysteine => L-cysteine + Hydrogen peroxide + Prenal in the cytosol. S-prenyl-L-cysteine:oxygen oxidoreductase, encoded by WP_002831432.1.

Genes: CCO78_RS05095, FOC43_RS03000, CCO78_RS04990, CCO78_RS06930, WP_002831259.1, 887305.3.762.peg, CCO78_RS01760, CCO78_RS06215, CCO78_RS03390, WP_002831432.1